Pathway: Biosynthesis of cofactors - Pararhodospirillum photometricum (part 1 of 2)
KEGG pathway rpm01240
Organism: Pararhodospirillum photometricum (Prokaryotes > Bacteria > Alphaproteobacteria > Pararhodospirillum)
The steps and any description are KEGG's general ones. This genome's genes are matched to them by orthology.
Only part of this genome's gene assignments is listed here.
Class: Pathway map

[Pyrimidine ribonucleotide biosynthesis, UMP => UDP/UTP,CDP/CTP (module M00052, complete in this genome)]
(1) UMP <=> UDP. ATP + UMP <=> ADP + UDP (R00158, EC 2.7.4.22). Catalysed by uridylate kinase: pyrH (RSPPHO_00147).
(2) UDP <=> UTP. ATP + UDP <=> ADP + UTP (R00156, EC 2.7.4.6). Catalysed by nucleoside-diphosphate kinase: ndk (RSPPHO_00950).
(3) UTP => CTP. ATP + UTP + Ammonia <=> ADP + Orthophosphate + CTP (R00571, EC 6.3.4.2). Catalysed by CTP synthase: pyrG (RSPPHO_00620). Alternatively: ATP + UTP + L-Glutamine + H2O <=> ADP + Orthophosphate + CTP + L-Glutamate (R00573, EC 6.3.4.2). Catalysed by CTP synthase: pyrG.
(4) CTP <=> CDP. ATP + CDP <=> ADP + CTP (R00570, EC 2.7.4.6). Catalysed by nucleoside-diphosphate kinase: ndk.

[Coenzyme A biosynthesis, pantothenate => CoA (module M00120, complete in this genome)]
(1) Pantothenate => D-4'-Phosphopantothenate. ATP + Pantothenate <=> ADP + D-4'-Phosphopantothenate (R03018, EC 2.7.1.33). Catalysed by type III pantothenate kinase: coaX (RSPPHO_02709).
(2) D-4'-Phosphopantothenate => (R)-4'-Phosphopantothenoyl-L-cysteine. CTP + D-4'-Phosphopantothenate + L-Cysteine <=> CMP + Diphosphate + (R)-4'-Phosphopantothenoyl-L-cysteine (R04231, EC 6.3.2.5). Catalysed by phosphopantothenoylcysteine decarboxylase / phosphopantothenate---cysteine ligase: RSPPHO_01362.
(3) (R)-4'-Phosphopantothenoyl-L-cysteine => Pantetheine 4'-phosphate. (R)-4'-Phosphopantothenoyl-L-cysteine <=> Pantetheine 4'-phosphate + CO2 (R03269, EC 4.1.1.36). Catalysed by phosphopantothenoylcysteine decarboxylase / phosphopantothenate---cysteine ligase: RSPPHO_01362.
(4) Pantetheine 4'-phosphate => Dephospho-CoA. ATP + Pantetheine 4'-phosphate <=> Diphosphate + Dephospho-CoA (R03035, EC 2.7.7.3). Catalysed by pantetheine-phosphate adenylyltransferase: coaD (RSPPHO_02403).
(5) Dephospho-CoA => CoA. ATP + Dephospho-CoA <=> ADP + CoA (R00130, EC 2.7.1.24). Catalysed by dephospho-CoA kinase: coaE (RSPPHO_00925).

[Biotin biosynthesis, pimeloyl-ACP/CoA => biotin (module M00123, complete in this genome)]
(1) Pimeloyl-[acyl-carrier protein] => 8-Amino-7-oxononanoate. Pimeloyl-[acyl-carrier protein] + L-Alanine <=> 8-Amino-7-oxononanoate + Acyl-carrier protein + CO2 (R10124, EC 2.3.1.47). Catalysed by 8-amino-7-oxononanoate synthase: RSPPHO_01349.
(2) New starting compound: Pimeloyl-CoA => 8-Amino-7-oxononanoate. Pimeloyl-CoA + L-Alanine <=> 8-Amino-7-oxononanoate + CoA + CO2 (R03210, EC 2.3.1.47). Catalysed by 8-amino-7-oxononanoate synthase: RSPPHO_01349.
(3) 8-Amino-7-oxononanoate => 7,8-Diaminononanoate. S-Adenosyl-L-methionine + 8-Amino-7-oxononanoate <=> S-Adenosyl-4-methylthio-2-oxobutanoate + 7,8-Diaminononanoate (R03231, EC 2.6.1.62). Catalysed by adenosylmethionine---8-amino-7-oxononanoate aminotransferase: RSPPHO_01351.
(4) 7,8-Diaminononanoate => Dethiobiotin. ATP + 7,8-Diaminononanoate + CO2 <=> ADP + Orthophosphate + Dethiobiotin (R03182, EC 6.3.3.3). Catalysed by dethiobiotin synthetase: bioD (RSPPHO_01350).
(5) Dethiobiotin => Biotin. Dethiobiotin + Sulfur donor + 2 S-Adenosyl-L-methionine + 2 e- + 2 H+ <=> Biotin + 2 L-Methionine + 2 5'-Deoxyadenosine (R01078, EC 2.8.1.6). Catalysed by biotin synthase: hydEF (RSPPHO_00586), bioB3 (RSPPHO_01192).

[Adenine ribonucleotide biosynthesis, IMP => ADP,ATP (module M00049, complete in this genome)]
(1) IMP => N6-(1,2-Dicarboxyethyl)-AMP. GTP + IMP + L-Aspartate <=> GDP + Orthophosphate + N6-(1,2-Dicarboxyethyl)-AMP (R01135, EC 6.3.4.4). Catalysed by adenylosuccinate synthase: purA (RSPPHO_01872).
(2) N6-(1,2-Dicarboxyethyl)-AMP => AMP. N6-(1,2-Dicarboxyethyl)-AMP <=> Fumarate + AMP (R01083, EC 4.3.2.2). Catalysed by adenylosuccinate lyase: RSPPHO_03203.
(3) AMP => ADP. ATP + AMP <=> 2 ADP (R00127, EC 2.7.4.3). Catalysed by adenylate kinase: RSPPHO_01243.
(4) ADP => ATP. ATP + NDP <=> ADP + Nucleoside triphosphate (R00331, EC 2.7.4.6). Catalysed by nucleoside-diphosphate kinase: ndk.

[Lipoic acid biosynthesis, plants and bacteria, octanoyl-ACP => dihydrolipoyl-E2/H (module M00881, complete in this genome)]
(1) Octanoyl-[acp] => [Lipoyl-carrier protein E2]-N6-octanoyl-L-lysine. Octanoyl-[acp] + Lipoyl-carrier protein E2 <=> [Lipoyl-carrier protein E2]-N6-octanoyl-L-lysine + Acyl-carrier protein (R12427, EC 2.3.1.181). Catalysed by lipoyl(octanoyl) transferase: lipB (RSPPHO_02185).
(2) [Lipoyl-carrier protein E2]-N6-octanoyl-L-lysine => Enzyme N6-(dihydrolipoyl)lysine. [Lipoyl-carrier protein E2]-N6-octanoyl-L-lysine + [Fe-S] cluster scaffold protein carrying a [4Fe-4S]2+ cluster + 2 S-Adenosyl-L-methionine + 2 Reduced [2Fe-2S] ferredoxin + 8 H+ <=> Enzyme N6-(dihydrolipoyl)lysine + [Fe-S] cluster scaffold protein + 2 Hydrogen sulfide + 4 Fe2+ + 2 L-Methionine + 2 5'-Deoxyadenosine + 2 Oxidized [2Fe-2S] ferredoxin (R12423, EC 2.8.1.8). Catalysed by lipoyl synthase: lipA (RSPPHO_02151).
(3) From the substrate of step 1: Octanoyl-[acp] => [Glycine cleavage system H]-N6-octanoyl-L-lysine. Octanoyl-[acp] + Glycine cleavage system H <=> [Glycine cleavage system H]-N6-octanoyl-L-lysine + Acyl-carrier protein (R12428, EC 2.3.1.181). Catalysed by lipoyl(octanoyl) transferase: lipB.
(4) [Glycine cleavage system H]-N6-octanoyl-L-lysine => Dihydrolipoylprotein. [Glycine cleavage system H]-N6-octanoyl-L-lysine + [Fe-S] cluster scaffold protein carrying a [4Fe-4S]2+ cluster + 2 S-Adenosyl-L-methionine + 2 Reduced [2Fe-2S] ferredoxin + 8 H+ <=> Dihydrolipoylprotein + [Fe-S] cluster scaffold protein + 2 Hydrogen sulfide + 4 Fe2+ + 2 L-Methionine + 2 5'-Deoxyadenosine + 2 Oxidized [2Fe-2S] ferredoxin (R12424, EC 2.8.1.8). Catalysed by lipoyl synthase: lipA.

[Glutathione biosynthesis, glutamate => glutathione (module M00118, complete in this genome)]
(1) L-Glutamate => gamma-L-Glutamyl-L-cysteine. ATP + L-Glutamate + L-Cysteine <=> ADP + Orthophosphate + gamma-L-Glutamyl-L-cysteine (R00894, EC 6.3.2.2). Catalysed by glutamate---cysteine ligase: RSPPHO_02772.
(2) gamma-L-Glutamyl-L-cysteine => Glutathione. ATP + gamma-L-Glutamyl-L-cysteine + Glycine <=> ADP + Orthophosphate + Glutathione (R00497, EC 6.3.2.3). Catalysed by glutathione synthase: RSPPHO_01407.

[Cobalamin biosynthesis, anaerobic, uroporphyrinogen III => sirohydrochlorin => cobyrinate a,c-diamide (module M00924, partly present)]
(1) Uroporphyrinogen III => Precorrin 2. 2 S-Adenosyl-L-methionine + Uroporphyrinogen III <=> 2 S-Adenosyl-L-homocysteine + Precorrin 2 (R03194, EC 2.1.1.107). Catalysed by uroporphyrin-III C-methyltransferase / precorrin-2 dehydrogenase / sirohydrochlorin ferrochelatase: cysG (RSPPHO_00687); uroporphyrin-III C-methyltransferase: RSPPHO_00740.
(2) Precorrin 2 => Sirohydrochlorin. Precorrin 2 + NAD+ <=> Sirohydrochlorin + NADH + H+ (R03947, EC 1.3.1.76). Catalysed by uroporphyrin-III C-methyltransferase / precorrin-2 dehydrogenase / sirohydrochlorin ferrochelatase: cysG.
(3) Sirohydrochlorin => Cobalt-sirohydrochlorin. Reaction R05807.
(4) Cobalt-sirohydrochlorin => Cobalt-factor III. Cobalt-sirohydrochlorin + S-Adenosyl-L-methionine <=> Cobalt-factor III + S-Adenosyl-L-homocysteine (R05808, EC 2.1.1.151). Catalysed by precorrin-2/cobalt-factor-2 C20-methyltransferase: cobI (RSPPHO_02754).
(5) Cobalt-factor III => Cobalt-precorrin 4. S-Adenosyl-L-methionine + Cobalt-factor III + Reduced acceptor <=> S-Adenosyl-L-homocysteine + Cobalt-precorrin 4 + Acceptor (R11580, EC 2.1.1.272). Catalysed by precorrin-3B C17-methyltransferase / cobalt-factor III methyltransferase: RSPPHO_02756.
(6) Cobalt-precorrin 4 => Cobalt-precorrin 5A. Cobalt-precorrin 4 + S-Adenosyl-L-methionine <=> Cobalt-precorrin 5A + S-Adenosyl-L-homocysteine (R05810, EC 2.1.1.271). Catalysed by precorrin-4/cobalt-precorrin-4 C11-methyltransferase: RSPPHO_01531.
(7) Cobalt-precorrin 5A => Cobalt-precorrin 5B. Cobalt-precorrin 5A + H2O <=> Cobalt-precorrin 5B + Acetaldehyde (R07772, EC 3.7.1.12). Catalysed by cobalt-precorrin 5A hydrolase: RSPPHO_01532.
(8) Cobalt-precorrin 5B => Cobalt-precorrin 6. Reaction R07773.
(9) Cobalt-precorrin 6 => Cobalt-dihydro-precorrin 6. Reaction R05812.
(10) Cobalt-dihydro-precorrin 6 => Cobalt-precorrin 7. Cobalt-dihydro-precorrin 6 + S-Adenosyl-L-methionine <=> Cobalt-precorrin 7 + S-Adenosyl-L-homocysteine + CO2 (R07774, EC 2.1.1.196). Catalysed by precorrin-6B C5,15-methyltransferase / cobalt-precorrin-6B C5,C15-methyltransferase: cobL (RSPPHO_00631).
(11) Cobalt-precorrin 7 => Cobalt-precorrin 8. Cobalt-precorrin 7 + S-Adenosyl-L-methionine <=> Cobalt-precorrin 8 + S-Adenosyl-L-homocysteine (R07775, EC 2.1.1.289). Catalysed by precorrin-6B C5,15-methyltransferase / cobalt-precorrin-6B C5,C15-methyltransferase: cobL.
(12) Cobalt-precorrin 8 <=> Cobyrinate (R05814, EC 5.4.99.60). Catalysed by precorrin-8X/cobalt-precorrin-8 methylmutase: cobH (RSPPHO_02755).
(13) Cobyrinate => Cob(II)yrinate a,c diamide. Cobyrinate + 2 L-Glutamine + 2 ATP + 2 H2O <=> Cob(II)yrinate a,c diamide + 2 L-Glutamate + 2 ADP + 2 Orthophosphate (R05815, EC 6.3.5.11). Catalysed by cobyrinic acid a,c-diamide synthase: RSPPHO_00758.

[Cobalamin biosynthesis, aerobic, uroporphyrinogen III => precorrin 2 => cobyrinate a,c-diamide (module M00925, partly present)]
(1) Uroporphyrinogen III => Precorrin 2. Reaction R03194 (cysG, RSPPHO_00740), as in step 1 of module M00924.
(2) Precorrin 2 => Precorrin 3A. S-Adenosyl-L-methionine + Precorrin 2 <=> S-Adenosyl-L-homocysteine + Precorrin 3A + H+ (R03948, EC 2.1.1.130). Catalysed by precorrin-2/cobalt-factor-2 C20-methyltransferase: cobI.
(3) Precorrin 3A => Precorrin 3B. Reaction R05217.
(4) Precorrin 3B => Precorrin 4. S-Adenosyl-L-methionine + Precorrin 3B <=> S-Adenosyl-L-homocysteine + Precorrin 4 (R05180, EC 2.1.1.131). Catalysed by precorrin-3B C17-methyltransferase / cobalt-factor III methyltransferase: RSPPHO_02756.
(5) Precorrin 4 => Precorrin 5. S-Adenosyl-L-methionine + Precorrin 4 <=> S-Adenosyl-L-homocysteine + Precorrin 5 (R05181, EC 2.1.1.133). Catalysed by precorrin-4/cobalt-precorrin-4 C11-methyltransferase: RSPPHO_01531.
(6) Precorrin 5 => Precorrin 6X. Precorrin 6X + Acetate + S-Adenosyl-L-homocysteine <=> Precorrin 5 + S-Adenosyl-L-methionine + H2O (R05219, EC 2.1.1.152). Catalysed by precorrin-6A synthase: RSPPHO_00629.
(7) Precorrin 6X => Precorrin 6Y. Reaction R05150.
(8) Precorrin 6Y => Precorrin 8X. 2 S-Adenosyl-L-methionine + Precorrin 6Y <=> 2 S-Adenosyl-L-homocysteine + Precorrin 8X + CO2 (R05149, EC 2.1.1.132). Catalysed by precorrin-6B C5,15-methyltransferase / cobalt-precorrin-6B C5,C15-methyltransferase: cobL.
(9) Precorrin 8X <=> Hydrogenobyrinate (R05177, EC 5.4.99.61). Catalysed by precorrin-8X/cobalt-precorrin-8 methylmutase: cobH.
(10) Hydrogenobyrinate => Hydrogenobyrinate a,c diamide. Hydrogenobyrinate + 2 L-Glutamine + 2 ATP + 2 H2O <=> Hydrogenobyrinate a,c diamide + 2 Orthophosphate + 2 L-Glutamate + 2 ADP (R05224, EC 6.3.5.9). Catalysed by cobyrinic acid a,c-diamide synthase: RSPPHO_00758.
(11) Hydrogenobyrinate a,c diamide => Cob(II)yrinate a,c diamide. Hydrogenobyrinate a,c diamide + Cobalt ion + ATP + H2O <=> Cob(II)yrinate a,c diamide + Orthophosphate + ADP + H+ (R05227, EC 6.6.1.2). Catalysed by cobaltochelatase CobN: RSPPHO_01645; cobaltochelatase CobS: RSPPHO_01052; cobaltochelatase CobT: RSPPHO_02042.

[Riboflavin biosynthesis, plants and bacteria, GTP => riboflavin/FMN/FAD (module M00125, partly present)]
(1) GTP => 2,5-Diamino-6-(5-phospho-D-ribosylamino)pyrimidin-4(3H)-one. GTP + 4 H2O <=> Formate + 2,5-Diamino-6-(5-phospho-D-ribosylamino)pyrimidin-4(3H)-one + 2 Orthophosphate (R00425, EC 3.5.4.25). Catalysed by GTP cyclohydrolase II: RSPPHO_01053; 3,4-dihydroxy 2-butanone 4-phosphate synthase / GTP cyclohydrolase II: RSPPHO_00914.
(2) 2,5-Diamino-6-(5-phospho-D-ribosylamino)pyrimidin-4(3H)-one => 5-Amino-6-(5'-phosphoribosylamino)uracil. 2,5-Diamino-6-(5-phospho-D-ribosylamino)pyrimidin-4(3H)-one + H2O <=> 5-Amino-6-(5'-phosphoribosylamino)uracil + Ammonia (R03459, EC 3.5.4.26). Catalysed by diaminohydroxyphosphoribosylaminopyrimidine deaminase / 5-amino-6-(5-phosphoribosylamino)uracil reductase: RSPPHO_00916.
(3) 5-Amino-6-(5'-phosphoribosylamino)uracil => 5-Amino-6-(5'-phospho-D-ribitylamino)uracil. 5-Amino-6-(5'-phospho-D-ribitylamino)uracil + NADP+ <=> 5-Amino-6-(5'-phosphoribosylamino)uracil + NADPH + H+ (R03458, EC 1.1.1.193). Catalysed by diaminohydroxyphosphoribosylaminopyrimidine deaminase / 5-amino-6-(5-phosphoribosylamino)uracil reductase: RSPPHO_00916.
(4) 5-Amino-6-(5'-phospho-D-ribitylamino)uracil => 5-Amino-6-(1-D-ribitylamino)uracil. Reaction R07280.
(5) New starting compound: D-Ribulose 5-phosphate => L-3,4-Dihydroxybutan-2-one 4-phosphate. D-Ribulose 5-phosphate <=> L-3,4-Dihydroxybutan-2-one 4-phosphate + Formate (R07281, EC 4.1.99.12). Catalysed by 3,4-dihydroxy 2-butanone 4-phosphate synthase / GTP cyclohydrolase II: RSPPHO_00914.
(6) 5-Amino-6-(1-D-ribitylamino)uracil + L-3,4-Dihydroxybutan-2-one 4-phosphate => 6,7-Dimethyl-8-(D-ribityl)lumazine. 5-Amino-6-(1-D-ribitylamino)uracil + L-3,4-Dihydroxybutan-2-one 4-phosphate <=> 6,7-Dimethyl-8-(D-ribityl)lumazine + 2 H2O + Orthophosphate (R04457, EC 2.5.1.78). Catalysed by 6,7-dimethyl-8-ribityllumazine synthase: RSPPHO_00913.
(7) 6,7-Dimethyl-8-(D-ribityl)lumazine => Riboflavin. 2 6,7-Dimethyl-8-(D-ribityl)lumazine <=> Riboflavin + 5-Amino-6-(1-D-ribitylamino)uracil (R00066, EC 2.5.1.9). Catalysed by riboflavin synthase: RSPPHO_00915.
(8) Riboflavin => FMN. ATP + Riboflavin <=> ADP + FMN (R00549, EC 2.7.1.26). Catalysed by riboflavin kinase / FMN adenylyltransferase: RSPPHO_02541.
(9) FMN => FAD. ATP + FMN <=> Diphosphate + FAD (R00161, EC 2.7.7.2). Catalysed by riboflavin kinase / FMN adenylyltransferase: RSPPHO_02541.

[Heme biosynthesis, plants and bacteria, glutamate => heme (module M00121, partly present)]
(1) L-Glutamate => L-Glutamyl-tRNA(Glu). tRNA(Glu) + L-Glutamate + ATP <=> L-Glutamyl-tRNA(Glu) + Diphosphate + AMP (R05578, EC 6.1.1.17). Catalysed by glutamyl-tRNA synthetase: gltX1 (RSPPHO_00650), gltX2 (RSPPHO_01185).
(2) L-Glutamyl-tRNA(Glu) => (S)-4-Amino-5-oxopentanoate. L-Glutamyl-tRNA(Glu) + NADPH + H+ <=> (S)-4-Amino-5-oxopentanoate + tRNA(Glu) + NADP+ (R04109, EC 1.2.1.70). Catalysed by glutamyl-tRNA reductase: hemA (RSPPHO_01677).
(3) (S)-4-Amino-5-oxopentanoate => 5-Aminolevulinate. Reaction R02272.
(4) 5-Aminolevulinate => Porphobilinogen. 2 5-Aminolevulinate <=> Porphobilinogen + 2 H2O (R00036, EC 4.2.1.24). Catalysed by porphobilinogen synthase: hemB (RSPPHO_02030).
(5) Porphobilinogen => Hydroxymethylbilane. 4 Porphobilinogen + H2O <=> Hydroxymethylbilane + 4 Ammonia (R00084, EC 2.5.1.61). Catalysed by hydroxymethylbilane synthase: RSPPHO_02495.
(6) Hydroxymethylbilane => Uroporphyrinogen III. Hydroxymethylbilane <=> Uroporphyrinogen III + H2O (R03165, EC 4.2.1.75). Catalysed by uroporphyrinogen-III synthase: RSPPHO_02494.
(7) Uroporphyrinogen III => Coproporphyrinogen III. Uroporphyrinogen III <=> Coproporphyrinogen III + 4 CO2 (R03197, EC 4.1.1.37). Catalysed by uroporphyrinogen decarboxylase: hemE (RSPPHO_00921).
(8) Coproporphyrinogen III => Protoporphyrinogen IX. Coproporphyrinogen III + 2 S-Adenosyl-L-methionine <=> Protoporphyrinogen IX + 2 CO2 + 2 L-Methionine + 2 5'-Deoxyadenosine (R06895, EC 1.3.98.3). Catalysed by oxygen-independent coproporphyrinogen III oxidase: RSPPHO_01630.
(9) Protoporphyrinogen IX => Protoporphyrin. Reaction R03222 or R09489 or R12605.
(10) Protoporphyrin => Heme. Protoporphyrin + Fe2+ <=> Heme + 2 H+ (R00310, EC 4.98.1.1). Catalysed by protoporphyrin/coproporphyrin ferrochelatase: RSPPHO_00920.

[Pimeloyl-ACP biosynthesis, BioC-BioH pathway, malonyl-ACP => pimeloyl-ACP (module M00572, partly present)]
(1) Malonyl-[acyl-carrier protein] => Malonyl-[acp] methyl ester. Reaction R09543.
(2) Malonyl-[acp] methyl ester => 3-Ketoglutaryl-[acp] methyl ester. Malonyl-[acp] methyl ester + Malonyl-[acyl-carrier protein] <=> 3-Ketoglutaryl-[acp] methyl ester + CO2 + Acyl-carrier protein (R10115, EC 2.3.1.179). Catalysed by 3-oxoacyl-[acyl-carrier-protein] synthase II: RSPPHO_01110, RSPPHO_01366.
(3) 3-Ketoglutaryl-[acp] methyl ester => 3-Hydroxyglutaryl-[acp] methyl ester. 3-Ketoglutaryl-[acp] methyl ester + NADPH + H+ <=> 3-Hydroxyglutaryl-[acp] methyl ester + NADP+ (R10116, EC 1.1.1.100). Catalysed by 3-oxoacyl-[acyl-carrier protein] reductase: RSPPHO_01368.
(4) 3-Hydroxyglutaryl-[acp] methyl ester => Enoylglutaryl-[acp] methyl ester. 3-Hydroxyglutaryl-[acp] methyl ester <=> Enoylglutaryl-[acp] methyl ester + H2O (R10117, EC 4.2.1.59). Catalysed by 3-hydroxyacyl-[acyl-carrier-protein] dehydratase: fabZ (RSPPHO_00155).
(5) Enoylglutaryl-[acp] methyl ester => Glutaryl-[acp] methyl ester. Enoylglutaryl-[acp] methyl ester + NADPH + H+ <=> Glutaryl-[acp] methyl ester + NADP+ (R10118, EC 1.3.1.10). Catalysed by enoyl-[acyl-carrier protein] reductase I: RSPPHO_00054.
(6) Glutaryl-[acp] methyl ester => 3-Ketopimeloyl-[acp] methyl ester. Glutaryl-[acp] methyl ester + Malonyl-[acyl-carrier protein] <=> 3-Ketopimeloyl-[acp] methyl ester + CO2 + Acyl-carrier protein (R10119, EC 2.3.1.179). Catalysed by 3-oxoacyl-[acyl-carrier-protein] synthase II: RSPPHO_01110, RSPPHO_01366.
(7) 3-Ketopimeloyl-[acp] methyl ester => 3-Hydroxypimeloyl-[acp] methyl ester. 3-Ketopimeloyl-[acp] methyl ester + NADPH + H+ <=> 3-Hydroxypimeloyl-[acp] methyl ester + NADP+ (R10120, EC 1.1.1.100). Catalysed by 3-oxoacyl-[acyl-carrier protein] reductase: RSPPHO_01368.
(8) 3-Hydroxypimeloyl-[acp] methyl ester => Enoylpimeloyl-[acp] methyl ester. 3-Hydroxypimeloyl-[acp] methyl ester <=> Enoylpimeloyl-[acp] methyl ester + H2O (R10121, EC 4.2.1.59). Catalysed by 3-hydroxyacyl-[acyl-carrier-protein] dehydratase: fabZ.
(9) Enoylpimeloyl-[acp] methyl ester => Pimeloyl-[acyl-carrier protein] methyl ester. Enoylpimeloyl-[acp] methyl ester + NADPH + H+ <=> Pimeloyl-[acyl-carrier protein] methyl ester + NADP+ (R10122, EC 1.3.1.10). Catalysed by enoyl-[acyl-carrier protein] reductase I: RSPPHO_00054.
(10) Pimeloyl-[acyl-carrier protein] methyl ester => Pimeloyl-[acyl-carrier protein]. Reaction R09725.

[Ubiquinone biosynthesis, prokaryotes, chorismate (+ polyprenyl-PP) => ubiquinol (module M00117, partly present)]
(1) Chorismate <=> 4-Hydroxybenzoate. Reaction R01302.
(2) 4-Hydroxybenzoate + all-trans-Polyprenyl diphosphate => 4-Hydroxy-3-polyprenylbenzoate. all-trans-Polyprenyl diphosphate + 4-Hydroxybenzoate <=> 4-Hydroxy-3-polyprenylbenzoate + Diphosphate (R05000, EC 2.5.1.39). Catalysed by 4-hydroxybenzoate polyprenyltransferase: RSPPHO_02770.
(3) 4-Hydroxy-3-polyprenylbenzoate => 2-Polyprenylphenol. 2-Polyprenylphenol + CO2 <=> 4-Hydroxy-3-polyprenylbenzoate (R04985, EC 4.1.1.98). Catalysed by 4-hydroxy-3-polyprenylbenzoate decarboxylase: RSPPHO_00774; flavin prenyltransferase: RSPPHO_01912.
(4) 2-Polyprenylphenol => 2-Polyprenyl-6-hydroxyphenol. Reaction R08768.
(5) 2-Polyprenyl-6-hydroxyphenol => 2-Polyprenyl-6-methoxyphenol. 2-Polyprenyl-6-hydroxyphenol + S-Adenosyl-L-methionine <=> 2-Polyprenyl-6-methoxyphenol + S-Adenosyl-L-homocysteine (R08769, EC 2.1.1.222). Catalysed by 2-polyprenyl-6-hydroxyphenyl methylase / 3-demethylubiquinone-9 3-methyltransferase: ubiG (RSPPHO_00218).
(6) 2-Polyprenyl-6-methoxyphenol => 2-Methoxy-6-all-trans-polyprenyl-1,4-benzoquinol. 2-Polyprenyl-6-methoxyphenol + Oxygen <=> 2-Methoxy-6-all-trans-polyprenyl-1,4-benzoquinol + H2O (R12658, EC 1.14.13.-). Catalysed by 2-octaprenyl-6-methoxyphenol hydroxylase: RSPPHO_00779.
